# De Novo Triacylglycerol Biosynthesis TG(20:0/20:0/i-16:0) (SMP0101912, PW102952)

Organism: Mus musculus
Category: Metabolic
Propagated by homology from PW034690

## Reactions
1. NADH + Dihydroxyacetone phosphate + Hydrogen Ion => NAD + Glycerol 3-phosphate; catalysed by Glycerol-3-phosphate dehydrogenase [NAD(+)], cytoplasmic (Gpd1)
2. Eicosanoyl-CoA + Glycerol 3-phosphate => Coenzyme A + LPA(20:0/0:0); catalysed by Glycerol-3-phosphate acyltransferase 1, mitochondrial (Gpam)
3. Transport: LPA(20:0/0:0) [Mitochondrial Outer Membrane] => LPA(20:0/0:0) [Endoplasmic Reticulum Membrane]
4. Eicosanoyl-CoA + LPA(20:0/0:0) => Coenzyme A + PA(20:0/20:0); catalysed by 1-acyl-sn-glycerol-3-phosphate acyltransferase beta (Agpat2)
5. Water + PA(20:0/20:0) => DG(20:0/20:0/0:0) + Phosphate; catalysed by Phosphatidate phosphatase LPIN1 (Lpin1)
6. Isohexadecanoyl-CoA + DG(20:0/20:0/0:0) => Coenzyme A + TG(20:0/20:0/i-16:0); catalysed by Diacylglycerol O-acyltransferase 1 (Dgat1)

## Linked pathways
Glycolysis via Dihydroxyacetone phosphate

## Proteins
Diacylglycerol O-acyltransferase 1 (Dgat1, Q9Z2A7); Glycerol-3-phosphate acyltransferase 1, mitochondrial (Gpam, Q61586); Phosphatidate phosphatase LPIN1 (Lpin1, Q91ZP3); 1-acyl-sn-glycerol-3-phosphate acyltransferase beta (Agpat2, Q8K3K7); Glycerol-3-phosphate dehydrogenase [NAD(+)], cytoplasmic (Gpd1, P13707)

## Metabolites
Coenzyme A; DG(20:0/20:0/0:0); Dihydroxyacetone phosphate; Eicosanoyl-CoA; Glycerol 3-phosphate; Hydrogen Ion; Isohexadecanoyl-CoA; LPA(20:0/0:0); NAD; NADH; PA(20:0/20:0); Phosphate; TG(20:0/20:0/i-16:0); Water

## Summary
A triglyceride (TG, triacylglycerol, TAG, or triacylglyceride) is an ester derived from glycerol and three fatty acids. Triglycerides are the main constituents of body fat in humans and other animals, as well as vegetable fat. They are also present in the blood to enable the bidirectional transference of adipose fat and blood glucose from the liver, and are a major component of human skin oils (Wikipedia). De novo biosynthesis of triglycerides is also known as the phosphatidic acid pathway, and it is mainly associated with the liver and adipose tissue. All membrane-localized enzymes are coloured dark green in the image. First, dihydroxyacetone phosphate (or glycerone phosphate) from glycolysis is used by the cytosolic enzyme glycerol-3-phosphate dehydrogenase [NAD(+)] to synthesize sn-glycerol 3-phosphate. Second, the mitochondrial outer membrane enzyme glycerol-3-phosphate acyltransferase esterifies an acyl-group to the sn-1 position of sn-glycerol 3-phosphate to form 1-acyl-sn-glycerol 3-phosphate (lysophosphatidic acid or LPA). The next three steps are localized to the endoplasmic reticulum membrane. The enzyme 1-acyl-sn-glycerol-3-phosphate acyltransferase converts LPA into phosphatidic acid (1,2-diacyl-sn-glycerol 3-phosphate) by esterifying an acyl-group to the sn-2 position of the glycerol backbone. Next, magnesium-dependent phosphatidate phosphatase catalyzes the conversion of phosphatidic acid into diacylglycerol. Last, the enzyme diacylglycerol O-acyltransferase synthesizes triacylglycerol from diacylglycerol and a fatty acyl-CoA.

## References
PMID 8944226